Cysteine and methionine metabolism in Intestinimonas massiliensis (metagenomic species pangenome msp_1012)
Subsystem of Gut microbiome atlas model msp_1012, a genome-scale metabolic model of Intestinimonas massiliensis (metagenomic species pangenome msp_1012). It holds 17 reactions.
The model file names no subsystems; reactions are grouped by the subsystem or pathway that their identifiers have in BiGG, VMH, KEGG or MetaCyc, so a group may be only a fragment of its pathway.

- Acetyl-CoA + L-Homoserine -> CoA + O-Acetyl-L-homoserine in the cytosol. Acetyl-CoA:L-homoserine O-acetyltransferase (EC 2.3.1.31), no gene assigned.
- H2S + O-Acetyl-L-homoserine -> Acetate + H+ + Homocysteine in the cytosol. O-Acetyl-L-homoserine acetate-lyase (adding methanethiol) (EC 2.5.1.49, 4.2.99.8, 4.2.99.10), no gene assigned.
- H2S2O3 + O-Acetyl-L-homoserine + trdrd -> Acetate + Sulfite + Homocysteine + trdox in the cytosol. O-Acetyl-L-homoserine acetate-lyase (adding methanethiol) (EC 2.5.1.49), no gene assigned.
- Succinyl-CoA + L-Homoserine -> CoA + O-Succinyl-L-homoserine in the cytosol. Succinyl-CoA:L-homoserine O-succinyltransferase (EC 2.3.1.46), no gene assigned.
- H2O + D-Cysteine -> NH3 + Pyruvate + H2S in the cytosol. D-Cysteine sulfide-lyase (deaminating) (EC 4.4.1.15), no gene assigned.
- H2O + L-Cystine <-> NH3 + Pyruvate + Thiocysteine in the cytosol. L-Cystine Lysteine-lyase (deaminating) (EC 4.4.1.1, 4.4.1.8), no gene assigned.
- H2S + O-Acetyl-L-serine -> Acetate + H+ + L-Cysteine in the cytosol. O3-Acetyl-L-serine acetate-lyase (adding hydrogen sulfide) (EC 2.5.1.47, 2.5.1.65, 4.2.99.8), no gene assigned.
- H2O + L-Cysteine -> NH3 + Pyruvate + H2S in the cytosol. L-Cysteine L-homocysteine-lyase (deaminating) (EC 4.1.99.1, 4.4.1.1, 4.4.1.8), no gene assigned.
- O2 + L-Cysteine -> H+ + 3-Sulfinoalanine in the cytosol. L-Cysteine:oxygen oxidoreductase (EC 1.13.11.20), no gene assigned.
- 2-Oxoglutarate + L-Cysteine <-> L-Glutamate + Mercaptopyruvate in the cytosol. L-Cysteine:2-oxoglutarate aminotransferase (EC 2.6.1.3, 2.6.1.1), no gene assigned.
- 2-Oxoglutarate + L-Cysteate <-> L-Glutamate + 3-Sulfopyruvate in the cytosol. L-Cysteate:2-oxoglutarate aminotransferase (EC 2.6.1.1), no gene assigned.
- L-Glutamate + 3-Sulfinopyruvate -> 2-Oxoglutarate + 3-Sulfinoalanine in the cytosol. 3-Sulfino-L-alanine:2-oxoglutarate aminotransferase (EC 2.6.1.1), no gene assigned.
- L-Glutamate + 4-methylthio 2-oxobutyrate <-> 2-Oxoglutarate + L-Methionine in the cytosol. 2-keto-4-methylthiobutyrate transamination (EC 2.6.1.5, 2.6.1.57), no gene assigned.
- H2O + ATP + L-Methionine <-> Phosphate + PPi + S-Adenosyl-L-methionine in the cytosol. ATP:L-methione S-adenosyltransferase (EC 2.5.1.6), no gene assigned.
- S-Adenosyl-L-methionine + DNA cytosine -> S-Adenosyl-homocysteine + H+ + DNA 5-methylcytosine in the cytosol. S-Adenosyl-L-methionine:DNA (cytosine-5-)-methyltransferase (EC 2.1.1.37), no gene assigned.
- H2O + S-Adenosyl-homocysteine <-> Adenine + S-Ribosylhomocysteine in the cytosol. S-Adenosyl-L-homocysteine homocysteinylribohydrolase (EC 3.2.2.9), no gene assigned.
- H2O + L-Cysteate -> NH3 + Pyruvate + Sulfite in the cytosol. L-cysteate bisulfite-lyase (deaminating) (EC 4.4.1.25), no gene assigned.